One subsystem of AGORA2 Helicobacter pylori GAM120Ai, a genome-scale metabolic model of Helicobacter pylori GAM120Ai, version 2.01: 4 reactions and 1 gene.
Reactions are grouped by the subsystem they have in other AGORA2 strains.

1. GD1b synthase
   CMP-N-acetyl-beta-neuraminate(2-) + ganglioside GM1 <=> CMP + GD1b + proton  (cytoplasm)
   Genes: HMPREF1401_RS10050

2. GD2 synthase
   N-Acetyl-D-galactosaminyl-1,4-beta-N-acetylneuraminyl-2,3-alpha-D- galactosyl-1,4-beta-D-glucosylceramide + CMP-N-acetyl-beta-neuraminate(2-) <=> CMP + GD2 + proton  (cytoplasm)
   Genes: HMPREF1401_RS10050

3. GQ1 synthase
   CMP-N-acetyl-beta-neuraminate(2-) + GT1a <=> CMP + GQ1 + proton  (cytoplasm)
   Genes: HMPREF1401_RS10050

4. GT1b synthase
   CMP-N-acetyl-beta-neuraminate(2-) + N-acetylneuraminosyl-D-galactosyl-N-acetyl-D-galactosaminyl-(N-acetylneuraminosyl)-D-galactosyl-D-glucosylceramide dianion <=> CMP + GT1b + proton  (cytoplasm)
   Genes: HMPREF1401_RS10050

Subsystem: O-glycan degradation